Pathway: Galactose metabolism - Synechococcus sp. CC9311
KEGG pathway syg00052
Organism: Synechococcus sp. CC9311 (Prokaryotes > Bacteria > Cyanobacteriota > Synechococcus)
Derived from the reference map by orthology, which does not show that the pathway is active here.
Class: Metabolism > Carbohydrate metabolism

Reactions
UDP-alpha-D-galactose <=> UDP-glucose. UDP-glucose <=> UDP-alpha-D-galactose (R00291, EC 5.1.3.2). Catalysed by UDP-glucose 4-epimerase: galE (sync_0231).
alpha-D-Glucose <=> alpha-D-Glucose 6-phosphate. ATP + alpha-D-Glucose <=> ADP + alpha-D-Glucose 6-phosphate (R01786, EC 2.7.1.2). Catalysed by glucokinase: glk (sync_1868); glucokinase: sync_1879.
D-Glucose 1-phosphate <=> alpha-D-Glucose 6-phosphate (R00959, EC 5.4.2.2). Catalysed by phosphoglucomutase: sync_2500.
